AGORA2 Escherichia coli O111 H8 str CVM9634, a genome-scale metabolic model of Escherichia coli O111 H8 str CVM9634: subsystems with one or two reactions

Carbon fixation pathways in prokaryotes
1. 3-Hydroxypropionyl-CoA hydro-lyase
   3-hydroxypropanoyl-CoA(4-) ⇌ H2O + acryloyl-CoA(4-)  (cytosol)
   Genes: BC62_RS18035 or BC62_RS08080

Benzoate degradation
1. 3-oxoadipyl-CoA thiolase, EC 2.3.1.174
   CoA + 3-Oxoadipyl-CoA → Acetyl-CoA + Succinyl-CoA  (cytosol)

Aminobenzoate degradation
1. 4-Nitrophenyl phosphate phosphohydrolase, EC 3.1.3.1, 3.1.3.2, 3.1.3.41
   4-nitrophenyl phosphate(2-) + H2O → H+ + phosphate + 4-Hydroxynitrobenzene, p-Nitrophenol  (cytosol)
   Genes: BC62_RS02985
2. Acylamide aminohydrolase, EC 3.5.1.4
   Benzamide + H2O → benzoate + Ammonium  (cytosol)
   Genes: BC62_RS26675

Beta-alanine metabolism
1. Aminobutyraldehyde Dehydrogenase, EC 1.2.1.-, 1.2.1.19, 1.2.1.3
   4-Aminobutanal + H2O + NAD+ → 4-Aminobutanoate + 2 H+ + NADH  (cytosol)
   Genes: BC62_RS25305
2. Aspartate 1-Decarboxylase, EC 4.1.1.11, 4.1.1.15
   L-aspartate + H+ → beta-alanine + CO2  (cytosol)
   Genes: 1165944.3.79.peg

Transport, extracellular
1. Benzamide diffusion extracellular to periplasm
   Benzamide [extracellular space] ⇌ Benzamide [periplasm]

Biosynthesis of siderophore group nonribosomal peptides
1. isochorismatase, EC 3.3.2.1
   H2O + Isochorismate → 2,3-Dihydro-2,3-dihydroxybenzoate + Pyruvate  (cytosol)
   Genes: BC62_RS03890
2. 2,3-dihydro-2,3-dihydroxybenzoate dehydrogenase, EC 1.3.1.28
   2,3-Dihydro-2,3-dihydroxybenzoate + NAD+ ⇌ 2,3-Dihydroxybenzoate + H+ + NADH  (cytosol)
   Genes: BC62_RS03885

Nucleotide sugar metabolism
1. Glucose-1-Phosphate Thymidylyltransferase, EC 2.7.7.24
   dTTP + D-Glucose 1-phosphate + H+ → dTDP-glucose(2-) + Diphosphate  (cytosol)
   Genes: BC62_RS10645 or BC62_RS35130
2. DTDPglucose 4, 6-Dehydratase, EC 4.2.1.46
   dTDP-glucose(2-) → dTDP-4-dehydro-6-deoxy-alpha-D-glucose(2-) + H2O  (cytosol)
   Genes: BC62_RS35135

Heparan sulfate degradation
1. B-galactosidase (Lactulose)
   H2O + Lactulose → D-Fructose + D-Galactose  (cytosol)
   Genes: 1165944.3.2028_12.peg

tRNA Charging
1. glutamyl-tRNA reductase, EC 1.2.1.70
   L-Glutamyl-tRNA(Glu) + H+ + NADPH → L-Glutamate 1-semialdehyde + NADP+ + tRNA (Glu)  (cytosol)
   Genes: BC62_RS14580
2. Glutamyl-tRNA synthetase, EC 6.1.1.17
   ATP + L-glutamate + tRNA (Glu) → AMP + L-Glutamyl-tRNA(Glu) + Diphosphate  (cytosol)
   Genes: BC62_RS17655

Miscellaneous
1. Carboxylic Acid Dissociation, EC 4.2.1.1
   CO2 + H2O ⇌ H+ + Bicarbonate  (cytosol)
   Genes: BC62_RS10550 or BC62_RS00385

Squalene and cholesterol synthesis
1. Isopentenyl-Diphosphate D-Isomerase, EC 5.3.3.2
   Isopentenyl diphosphate ⇌ Dimethylallyl diphosphate  (cytosol)
   Genes: BC62_RS09805

Oxidative phosphorylation
1. Inorganic Diphosphatase, EC 3.6.1.1
   H2O + Diphosphate → H+ + 2 phosphate  (cytosol)
   Genes: BC62_RS05610

Lipoate metabolism
1. RE1944, EC 2.3.1.65
   ATP + Lipoate ⇌ lipoyl-AMP(1-) + Diphosphate  (cytosol)
   Genes: BC62_RS01400 or BC62_RS01405

Selenoamino acid metabolism
1. Selenophosphate Synthase, EC 2.7.9.3
   ATP + H2O + Selenide → AMP + phosphate + Selenophosphate  (cytosol)
   Genes: BC62_RS01925